Pathway: Biosynthesis of nucleotide sugars - Yersinia pseudotuberculosis MD67
KEGG pathway ypu01250
Organism: Yersinia pseudotuberculosis MD67 (Prokaryotes > Bacteria > Enterobacteria > Yersinia)
Derived from the reference map by orthology, which does not show that the pathway is active here.
Class: Pathway map

UDP-MurNAc biosynthesis, Fru-6P => UDP-MurNAc (module M00995, complete in this genome)
Step 1: D-Fructose 6-phosphate => D-Glucosamine 6-phosphate. L-Glutamine + D-Fructose 6-phosphate <=> L-Glutamate + D-Glucosamine 6-phosphate (R00768, EC 2.6.1.16). Catalysed by glutamine---fructose-6-phosphate transaminase (isomerizing): glmS (BZ21_3327).
Step 2: D-Glucosamine 6-phosphate => alpha-D-Glucosamine 1-phosphate. alpha-D-Glucosamine 1-phosphate <=> D-Glucosamine 6-phosphate (R02060, EC 5.4.2.10). Catalysed by phosphoglucosamine mutase: glmM (BZ21_3850).
Step 3: alpha-D-Glucosamine 1-phosphate => N-Acetyl-alpha-D-glucosamine 1-phosphate. Acetyl-CoA + alpha-D-Glucosamine 1-phosphate <=> CoA + N-Acetyl-alpha-D-glucosamine 1-phosphate (R05332, EC 2.3.1.157). Catalysed by bifunctional UDP-N-acetylglucosamine pyrophosphorylase / glucosamine-1-phosphate N-acetyltransferase: glmU (BZ21_3328).
Step 4: N-Acetyl-alpha-D-glucosamine 1-phosphate => UDP-N-acetyl-alpha-D-glucosamine. UTP + N-Acetyl-alpha-D-glucosamine 1-phosphate <=> Diphosphate + UDP-N-acetyl-alpha-D-glucosamine (R00416, EC 2.7.7.23). Catalysed by bifunctional UDP-N-acetylglucosamine pyrophosphorylase / glucosamine-1-phosphate N-acetyltransferase: glmU.
Step 5: UDP-N-acetyl-alpha-D-glucosamine => UDP-N-acetyl-3-(1-carboxyvinyl)-D-glucosamine. Phosphoenolpyruvate + UDP-N-acetyl-alpha-D-glucosamine <=> UDP-N-acetyl-3-(1-carboxyvinyl)-D-glucosamine + Orthophosphate (R00660, EC 2.5.1.7). Catalysed by UDP-N-acetylglucosamine 1-carboxyvinyltransferase: murA (BZ21_2839).
Step 6: UDP-N-acetyl-3-(1-carboxyvinyl)-D-glucosamine => UDP-N-acetylmuramate. UDP-N-acetylmuramate + NAD+ <=> UDP-N-acetyl-3-(1-carboxyvinyl)-D-glucosamine + NADH + H+ (R03191, EC 1.3.1.98). Catalysed by UDP-N-acetylmuramate dehydrogenase: murB (BZ21_3634). Alternatively: UDP-N-acetylmuramate + NADP+ <=> UDP-N-acetyl-3-(1-carboxyvinyl)-D-glucosamine + NADPH + H+ (R03192, EC 1.3.1.98). Catalysed by UDP-N-acetylmuramate dehydrogenase: murB.

ADP-LDmanHep biosynthesis, sedoheptulose-7P => ADP-LDmanHep (module M00064, complete in this genome)
Step 1: Sedoheptulose 7-phosphate <=> D-glycero-beta-D-manno-Heptose 7-phosphate (R05645, EC 5.3.1.28). Catalysed by D-sedoheptulose 7-phosphate isomerase: gmhA (BZ21_129), gmhA (BZ21_255).
Step 2: D-glycero-beta-D-manno-Heptose 7-phosphate => D-glycero-beta-D-manno-Heptose 1,7-bisphosphate. ATP + D-glycero-beta-D-manno-Heptose 7-phosphate <=> ADP + D-glycero-beta-D-manno-Heptose 1,7-bisphosphate (R05646, EC 2.7.1.167). Catalysed by D-beta-D-heptose 7-phosphate kinase / D-beta-D-heptose 1-phosphate adenosyltransferase: rfaE1 (BZ21_2689).
Step 3: D-glycero-beta-D-manno-Heptose 1,7-bisphosphate => D-glycero-beta-D-manno-Heptose 1-phosphate. D-glycero-beta-D-manno-Heptose 1,7-bisphosphate + H2O <=> D-glycero-beta-D-manno-Heptose 1-phosphate + Orthophosphate (R05647, EC 3.1.3.82). Catalysed by D-glycero-D-manno-heptose 1,7-bisphosphate phosphatase: gmhB (BZ21_2285), gmhB (BZ21_257).
Step 4: D-glycero-beta-D-manno-Heptose 1-phosphate => ADP-D-glycero-beta-D-manno-heptose. ATP + D-glycero-beta-D-manno-Heptose 1-phosphate <=> Diphosphate + ADP-D-glycero-beta-D-manno-heptose (R05644, EC 2.7.7.70). Catalysed by D-beta-D-heptose 7-phosphate kinase / D-beta-D-heptose 1-phosphate adenosyltransferase: rfaE1.
Step 5: ADP-D-glycero-beta-D-manno-heptose <=> ADP-L-glycero-beta-D-manno-heptose (R05176, EC 5.1.3.20). Catalysed by ADP-L-glycero-D-manno-heptose 6-epimerase: rfaD (BZ21_3398).

CMP-KDO biosynthesis, ribulose-5P => CMP-KDO (module M00063, complete in this genome)
Step 1: D-Ribulose 5-phosphate => D-Arabinose 5-phosphate. D-Arabinose 5-phosphate <=> D-Ribulose 5-phosphate (R01530, EC 5.3.1.13). Catalysed by arabinose-5-phosphate isomerase: BZ21_2847.
Step 2: D-Arabinose 5-phosphate => 3-Deoxy-D-manno-octulosonate 8-phosphate. 3-Deoxy-D-manno-octulosonate 8-phosphate + Orthophosphate <=> Phosphoenolpyruvate + D-Arabinose 5-phosphate + H2O (R03254, EC 2.5.1.55). Catalysed by 2-dehydro-3-deoxyphosphooctonate aldolase (KDO 8-P synthase): kdsA (BZ21_1287).
Step 3: 3-Deoxy-D-manno-octulosonate 8-phosphate => 3-Deoxy-D-manno-octulosonate. 3-Deoxy-D-manno-octulosonate 8-phosphate + H2O <=> 3-Deoxy-D-manno-octulosonate + Orthophosphate (R03350, EC 3.1.3.45). Catalysed by 3-deoxy-D-manno-octulosonate 8-phosphate phosphatase (KDO 8-P phosphatase): kdsC (BZ21_2848).
Step 4: 3-Deoxy-D-manno-octulosonate => CMP-3-deoxy-D-manno-octulosonate. CTP + 3-Deoxy-D-manno-octulosonate <=> Diphosphate + CMP-3-deoxy-D-manno-octulosonate (R03351, EC 2.7.7.38). Catalysed by 3-deoxy-manno-octulosonate cytidylyltransferase (CMP-KDO synthetase): kdsB (BZ21_703).

Und-P-alpha-L-Ara4N biosynthesis, UDP-Glc => UDP-L-Ara4FN => Und-P-alpha-L-Ara4N (module M00761, complete in this genome)
Step 1: UDP-glucose => UDP-glucuronate. UDP-glucose + H2O + 2 NAD+ <=> UDP-glucuronate + 2 NADH + 2 H+ (R00286, EC 1.1.1.22). Catalysed by UDPglucose 6-dehydrogenase: BZ21_1381.
Step 2: UDP-glucuronate => UDP-L-Ara4O. UDP-glucuronate + NAD+ <=> UDP-L-Ara4O + CO2 + NADH + H+ (R07658, EC 1.1.1.305). Catalysed by UDP-4-amino-4-deoxy-L-arabinose formyltransferase / UDP-glucuronic acid dehydrogenase (UDP-4-keto-hexauronic acid decarboxylating): BZ21_1616.
Step 3: UDP-L-Ara4O => UDP-L-Ara4N. UDP-L-Ara4O + L-Glutamate <=> UDP-L-Ara4N + 2-Oxoglutarate (R07659, EC 2.6.1.87). Catalysed by UDP-4-amino-4-deoxy-L-arabinose-oxoglutarate aminotransferase: BZ21_1618.
Step 4: UDP-L-Ara4N => UDP-L-Ara4FN. 10-Formyltetrahydrofolate + UDP-L-Ara4N <=> Tetrahydrofolate + UDP-L-Ara4FN (R07660, EC 2.1.2.13). Catalysed by UDP-4-amino-4-deoxy-L-arabinose formyltransferase / UDP-glucuronic acid dehydrogenase (UDP-4-keto-hexauronic acid decarboxylating): BZ21_1616.
Step 5: UDP-L-Ara4FN => Undecaprenyl phosphate alpha-L-Ara4FN. UDP-L-Ara4FN + di-trans,poly-cis-Undecaprenyl phosphate <=> Undecaprenyl phosphate alpha-L-Ara4FN + UDP (R07661, EC 2.4.2.53). Catalysed by undecaprenyl-phosphate 4-deoxy-4-formamido-L-arabinose transferase: arnC (BZ21_1617).
Step 6: Undecaprenyl phosphate alpha-L-Ara4FN => Undecaprenyl phosphate alpha-L-Ara4N. Undecaprenyl phosphate alpha-L-Ara4FN + H2O <=> Undecaprenyl phosphate alpha-L-Ara4N + Formate (R07662, EC 3.5.1.-). Catalysed by undecaprenyl phosphate-alpha-L-ara4FN deformylase: BZ21_1615.

GDP-DDmanHep biosynthesis, sedoheptulose-7P => GDP-DDmanHep (module M01028, complete in this genome)
Step 1: Sedoheptulose 7-phosphate <=> D-glycero-alpha-D-manno-Heptose 7-phosphate (R09769, EC 5.3.1.28). Catalysed by D-sedoheptulose 7-phosphate isomerase: gmhA.
Step 2: D-glycero-alpha-D-manno-Heptose 7-phosphate => D-glycero-alpha-D-manno-Heptose 1,7-bisphosphate. D-glycero-alpha-D-manno-Heptose 7-phosphate + ATP <=> D-glycero-alpha-D-manno-Heptose 1,7-bisphosphate + ADP (R09770, EC 2.7.1.168). Catalysed by D-glycero-alpha-D-manno-heptose-7-phosphate kinase: BZ21_254.
Step 3: D-glycero-alpha-D-manno-Heptose 1,7-bisphosphate => D-glycero-alpha-D-manno-Heptose 1-phosphate. D-glycero-alpha-D-manno-Heptose 1,7-bisphosphate + H2O <=> D-glycero-alpha-D-manno-Heptose 1-phosphate + Orthophosphate (R09771, EC 3.1.3.83). Catalysed by D-glycero-D-manno-heptose 1,7-bisphosphate phosphatase: gmhB.
Step 4: D-glycero-alpha-D-manno-Heptose 1-phosphate => GDP-D-glycero-alpha-D-manno-heptose. D-glycero-alpha-D-manno-Heptose 1-phosphate + GTP <=> GDP-D-glycero-alpha-D-manno-heptose + Diphosphate (R09772, EC 2.7.7.71). Catalysed by D-glycero-alpha-D-manno-heptose 1-phosphate guanylyltransferase: BZ21_256.

dTDP-D-Fuc4NAc biosynthesis, Glc-1P => dTDP-D-Fuc4NAc (module M01025, complete in this genome)
Step 1: D-Glucose 1-phosphate => dTDP-glucose. dTTP + D-Glucose 1-phosphate <=> Diphosphate + dTDP-glucose (R02328, EC 2.7.7.24). Catalysed by glucose-1-phosphate thymidylyltransferase: rfbA (BZ21_3524).
Step 2: dTDP-glucose => dTDP-4-oxo-6-deoxy-D-glucose. dTDP-glucose <=> dTDP-4-oxo-6-deoxy-D-glucose + H2O (R06513, EC 4.2.1.46). Catalysed by dTDP-glucose 4,6-dehydratase: rfbB (BZ21_3523).
Step 3: dTDP-4-oxo-6-deoxy-D-glucose => dTDP-4-amino-4,6-dideoxy-D-galactose. dTDP-4-amino-4,6-dideoxy-D-galactose + 2-Oxoglutarate <=> dTDP-4-oxo-6-deoxy-D-glucose + L-Glutamate (R04438, EC 2.6.1.59). Catalysed by dTDP-4-amino-4,6-dideoxygalactose transaminase: wecE (BZ21_3526).
Step 4: dTDP-4-amino-4,6-dideoxy-D-galactose => dTDP-4-acetamido-4,6-dideoxy-alpha-D-galactose. Acetyl-CoA + dTDP-4-amino-4,6-dideoxy-D-galactose <=> CoA + dTDP-4-acetamido-4,6-dideoxy-alpha-D-galactose (R10142, EC 2.3.1.210). Catalysed by dTDP-4-amino-4,6-dideoxy-D-galactose acyltransferase: wecD (BZ21_3525).

UDP-Glc biosynthesis, Glc => UDP-Glc (module M00549, complete in this genome)
Step 1: alpha-D-Glucose => alpha-D-Glucose 6-phosphate. ATP + alpha-D-Glucose <=> ADP + alpha-D-Glucose 6-phosphate (R01786, EC 2.7.1.2). Catalysed by glucokinase: glk (BZ21_1998).
Step 2: alpha-D-Glucose 6-phosphate => D-Glucose 1-phosphate. D-Glucose 1-phosphate <=> alpha-D-Glucose 6-phosphate (R00959, EC 5.4.2.2). Catalysed by phosphoglucomutase: pgm (BZ21_2228).
Step 3: D-Glucose 1-phosphate => UDP-glucose. UTP + D-Glucose 1-phosphate <=> Diphosphate + UDP-glucose (R00289, EC 2.7.7.9). Catalysed by UTP--glucose-1-phosphate uridylyltransferase: galU (BZ21_889), galU (BZ21_890).

UDP-Gal biosynthesis, Gal => UDP-Gal (module M00554, complete in this genome)
Step 1: alpha-D-Galactose => alpha-D-Galactose 1-phosphate. ATP + alpha-D-Galactose <=> ADP + alpha-D-Galactose 1-phosphate (R01092, EC 2.7.1.6). Catalysed by galactokinase: galK (BZ21_430).
Step 2: alpha-D-Galactose 1-phosphate => UDP-alpha-D-galactose. UDP-glucose + alpha-D-Galactose 1-phosphate <=> D-Glucose 1-phosphate + UDP-alpha-D-galactose (R00955, EC 2.7.7.12). Catalysed by UDPglucose--hexose-1-phosphate uridylyltransferase: galT (BZ21_431).

UDP-ManNAcA biosynthesis, UDP-GlcNAc => UDP-ManNAcA (module M01014, complete in this genome)
Step 1: UDP-N-acetyl-alpha-D-glucosamine <=> UDP-N-acetyl-D-mannosamine (R00420, EC 5.1.3.14). Catalysed by UDP-N-acetylglucosamine 2-epimerase (non-hydrolysing): BZ21_3521.
Step 2: UDP-N-acetyl-D-mannosamine => UDP-N-acetyl-D-mannosaminouronate. UDP-N-acetyl-D-mannosamine + 2 NAD+ + H2O <=> UDP-N-acetyl-D-mannosaminouronate + 2 NADH + 2 H+ (R03317, EC 1.1.1.336). Catalysed by UDP-N-acetyl-D-mannosaminuronic acid dehydrogenase: BZ21_3522.

CDP-Tyv biosynthesis, Glc-1P => CDP-Par => CDP-Tyv (module M01029, partly present)
Step 1: D-Glucose 1-phosphate => CDP-glucose. CTP + D-Glucose 1-phosphate <=> Diphosphate + CDP-glucose (R00956, EC 2.7.7.33). Catalysed by glucose-1-phosphate cytidylyltransferase: rfbF (BZ21_242).
Step 2: CDP-glucose => CDP-4-dehydro-6-deoxy-D-glucose. CDP-glucose <=> CDP-4-dehydro-6-deoxy-D-glucose + H2O (R02426, EC 4.2.1.45). Catalysed by CDP-glucose 4,6-dehydratase: rfbG (BZ21_243).
Step 3: CDP-4-dehydro-6-deoxy-D-glucose => CDP-4-dehydro-3,6-dideoxy-D-glucose. CDP-4-dehydro-3,6-dideoxy-D-glucose + NAD+ + H2O <=> CDP-4-dehydro-6-deoxy-D-glucose + NADH + H+ (R03391, EC 1.17.1.1). Catalysed by CDP-4-dehydro-6-deoxyglucose reductase, E3: ascD (BZ21_241); CDP-4-dehydro-6-deoxyglucose reductase, E1: ddhC (BZ21_244). Alternatively: CDP-4-dehydro-3,6-dideoxy-D-glucose + NADP+ + H2O <=> CDP-4-dehydro-6-deoxy-D-glucose + NADPH + H+ (R03392, EC 1.17.1.1). Catalysed by CDP-4-dehydro-6-deoxyglucose reductase, E3: ascD; CDP-4-dehydro-6-deoxyglucose reductase, E1: ddhC.
Step 4: CDP-4-dehydro-3,6-dideoxy-D-glucose => CDP-3,6-dideoxy-D-glucose. CDP-3,6-dideoxy-D-glucose + NADP+ <=> CDP-4-dehydro-3,6-dideoxy-D-glucose + NADPH + H+ (R04265, EC 1.1.1.342). Catalysed by CDP-paratose synthetase: BZ21_245.
Step 5: CDP-3,6-dideoxy-D-glucose => CDP-3,6-dideoxy-D-mannose. Reaction R04266. No gene is listed for this step.

GDP-Man biosynthesis, Fru-6P => GDP-Man (module M01000, partly present)
Step 1: D-Fructose 6-phosphate <=> D-Mannose 6-phosphate. D-Mannose 6-phosphate <=> D-Fructose 6-phosphate (R00772, EC 5.3.1.8). Catalysed by mannose-6-phosphate isomerase: manA (BZ21_1467).
Step 2: D-Mannose 6-phosphate <=> D-Mannose 1-phosphate (R01818, EC 5.4.2.8). Catalysed by phosphomannomutase: BZ21_1817.
Step 3: D-Mannose 1-phosphate => GDP-mannose. Reaction R00885. No gene is listed for this step.

GDP-D-Rha biosynthesis, GDP-Man => GDP-D-Rha (module M01018, partly present)
Step 1: GDP-mannose => GDP-4-dehydro-6-deoxy-D-mannose. Reaction R00888. No gene is listed for this step.
Step 2: GDP-4-dehydro-6-deoxy-D-mannose => GDP-6-deoxy-D-mannose. GDP-6-deoxy-D-mannose + NAD+ <=> GDP-4-dehydro-6-deoxy-D-mannose + NADH + H+ (R03397, EC 1.1.1.281). Catalysed by GDP-4-dehydro-6-deoxy-D-mannose reductase: BZ21_253. Alternatively: GDP-6-deoxy-D-mannose + NADP+ <=> GDP-4-dehydro-6-deoxy-D-mannose + NADPH + H+ (R03399, EC 1.1.1.281). Catalysed by GDP-4-dehydro-6-deoxy-D-mannose reductase: BZ21_253.

Further reactions
1,6-Anhydro-N-acetyl-beta-muramate => N-Acetylmuramic acid 6-phosphate. ATP + 1,6-Anhydro-N-acetyl-beta-muramate + H2O <=> ADP + N-Acetylmuramic acid 6-phosphate (R12755, EC 2.7.1.170). Catalysed by anhydro-N-acetylmuramic acid kinase: BZ21_1568.
UDP-glucose <=> UDP-alpha-D-galactose (R00291, EC 5.1.3.2). Catalysed by UDP-glucose 4-epimerase: galE (BZ21_432).
D-Glucose 1-phosphate => ADP-glucose. ATP + D-Glucose 1-phosphate <=> Diphosphate + ADP-glucose (R00948, EC 2.7.7.27). Catalysed by glucose-1-phosphate adenylyltransferase: glgC (BZ21_3119).
alpha-D-Glucose 6-phosphate <=> D-Fructose 6-phosphate (R13199, EC 5.3.1.9). Catalysed by glucose-6-phosphate isomerase: pgi (BZ21_2971).
D-Fructose => D-Fructose 6-phosphate. ATP + D-Fructose <=> ADP + D-Fructose 6-phosphate (R00760, EC 2.7.1.4). Catalysed by fructokinase: BZ21_158.

Modules complete in this genome
CMP-KDO biosynthesis, ribulose-5P => CMP-KDO (M00063)
ADP-LDmanHep biosynthesis, sedoheptulose-7P => ADP-LDmanHep (M00064)
UDP-Glc biosynthesis, Glc => UDP-Glc (M00549)
Und-P-alpha-L-Ara4N biosynthesis, UDP-Glc => UDP-L-Ara4FN => Und-P-alpha-L-Ara4N (M00761)
UDP-Gal biosynthesis, Gal => UDP-Gal (M00554)
UDP-GlcNAc biosynthesis, prokaryotes, Fru-6P => UDP-GlcNAc (M00909)
UDP-MurNAc biosynthesis, Fru-6P => UDP-MurNAc (M00995)
GDP-DDmanHep biosynthesis, sedoheptulose-7P => GDP-DDmanHep (M01028)
UDP-ManNAcA biosynthesis, UDP-GlcNAc => UDP-ManNAcA (M01014)
dTDP-D-Fuc4NAc biosynthesis, Glc-1P => dTDP-D-Fuc4NAc (M01025)
